Cardiolipin Biosynthesis CL(22:5(4Z,7Z,10Z,13Z,16Z)/16:0/18:0/20:5(5Z,8Z,11Z,14Z,17Z)) (SMP0233878)

Organism: Homo sapiens
Category: Metabolite Pathway / Metabolic

Description
Cardiolipin (CL) is an important component of the inner mitochondrial membrane where it constitutes about 20% of the total lipid composition. It is essential for the optimal function of numerous enzymes that are involved in mitochondrial energy metabolism (Wikipedia). Cardiolipin biosynthesis occurs mainly in the mitochondria, but there also exists an alternative synthesis route for CDP-diacylglycerol that takes place in the endoplasmic reticulum. This second route may supplement this pathway. All membrane-localized enzymes are coloured dark green in the image. First, dihydroxyacetone phosphate (or glycerone phosphate) from glycolysis is used by the cytosolic enzyme glycerol-3-phosphate dehydrogenase [NAD(+)] to synthesize sn-glycerol 3-phosphate. Second, the mitochondrial outer membrane enzyme glycerol-3-phosphate acyltransferase esterifies an acyl-group to the sn-1 position of sn-glycerol 3-phosphate to form 1-acyl-sn-glycerol 3-phosphate (lysophosphatidic acid or LPA). Third, the enzyme 1-acyl-sn-glycerol-3-phosphate acyltransferase converts LPA into phosphatidic acid (PA or 1,2-diacyl-sn-glycerol 3-phosphate) by esterifying an acyl-group to the sn-2 position of the glycerol backbone. PA is then transferred to the inner mitochondrial membrane to continue cardiolipin synthesis. Fourth, magnesium-dependent phosphatidate cytidylyltransferase catalyzes the conversion of PA into CDP-diacylglycerol. Fifth, CDP-diacylglycerol--glycerol-3-phosphate 3-phosphatidyltransferase synthesizes phosphatidylglycerophosphate (PGP). Sixth, phosphatidylglycerophosphatase and protein-tyrosine phosphatase dephosphorylates PGP to form phosphatidylglycerol (PG). Last, cardiolipin synthase catalyzes the synthesis of cardiolipin by transferring a phosphatidyl group from a second CDP-diacylglycerol to PG. It requires a divalent metal cation cofactor.

Reactions among these elements
1. Cytidine triphosphate + PA(22:5(4Z,7Z,10Z,13Z,16Z)/16:0) => Pyrophosphate + CDP-DG(22:5(4Z,7Z,10Z,13Z,16Z)/16:0); catalyst: Phosphatidate cytidylyltransferase 2 (CDS2)
2. Dihydroxyacetone phosphate + NADH => Glycerol 3-phosphate + NAD; catalyst: Glycerol-3-phosphate dehydrogenase [NAD(+)], cytoplasmic (GPD1)
3. CDP-DG(22:5(4Z,7Z,10Z,13Z,16Z)/16:0) + Glycerol 3-phosphate => PGP(22:5(4Z,7Z,10Z,13Z,16Z)/16:0) + Cytidine monophosphate; catalyst: CDP-diacylglycerol--glycerol-3-phosphate 3-phosphatidyltransferase, mitochondrial (PGS1)
4. Osbondoyl-CoA + Glycerol 3-phosphate => Coenzyme A + LysoPA(22:5(4Z,7Z,10Z,13Z,16Z)/0:0); catalyst: Glycerol-3-phosphate acyltransferase (GPAM)

Proteins
Glycerol-3-phosphate dehydrogenase [NAD(+)], cytoplasmic (GPD1, P21695); 1-Acyl-sn-glycerol-3-phosphate acyltransferase epsilon (AGPAT5, Q9NUQ2); Phosphatidate cytidylyltransferase 2 (CDS2, O95674); CDP-diacylglycerol--glycerol-3-phosphate 3-phosphatidyltransferase, mitochondrial (PGS1, Q32NB8); Phosphatidylglycerophosphatase and protein-tyrosine phosphatase 1 (PTPMT1, Q8WUK0); Cardiolipin synthase (CRLS1, Q9UJA2); Glycerol-3-phosphate acyltransferase

Genes in the diagram
GPAM

Metabolites
CDP-DG(18:0/20:5(5Z,8Z,11Z,14Z,17Z)); CDP-DG(22:5(4Z,7Z,10Z,13Z,16Z)/16:0); Coenzyme A; Cytidine monophosphate; Cytidine triphosphate; Dihydroxyacetone phosphate; Glycerol 3-phosphate; Hydrogen Ion; LysoPA(22:5(4Z,7Z,10Z,13Z,16Z)/0:0); NAD; NADH; Osbondoyl-CoA; PA(22:5(4Z,7Z,10Z,13Z,16Z)/16:0); PG(16:0/16:0); PGP(22:5(4Z,7Z,10Z,13Z,16Z)/16:0); Phosphate; Pyrophosphate; Water

References
PMID 16678169, PMID 21173190, PMID 22409430, PMID 16460752, PMID 24549054, PMID 7772607, PMID 14702039, PMID 17974005